A KEGG organism pathway
Organism: Xanthomonas citri subsp. citri UI6 (Prokaryotes > Bacteria > other Gammaproteobacteria > Xanthomonas)
Projected from a reference pathway through KEGG orthologs, so not all of it need apply to this organism.

Genes:
* J158_00245: Ku protein, prokaryotic [K10979]
* J158_02577: ATP-dependent DNA ligase LigD phosphoesterase module/ATP-dependent DNA ligase LigD polymerase module [K01971; EC 6.5.1.1]

The pathway described above: Non-homologous end-joining - Xanthomonas citri subsp. citri UI6
KEGG pathway xcj03450
Class: Genetic Information Processing > Replication and repair
